1206745.3 (emmamglass/PATHGENN): Peptidoglycan biosynthesis
Organism: Helicobacter cinaedi CCUG 18818 = ATCC BAA-847
6 reactions and 9 genes.
The model file names no subsystems; reactions are grouped by the subsystem or pathway that their identifiers have in BiGG, VMH, KEGG or MetaCyc, so a group may be only a fragment of its pathway.
The model names genes by KEGG entries, such as dsf:UWK_01734. These are probably homologs, not this organism's own genes.

reaction | equation | compartment | EC | gene rule | PMID
Udp-N-Acetylmuramoyl-L-Alanyl-D-Glutamyl-L-Lysine:Alanyl-D-Alanine Ligase (Adp-Forming) | UDP-N-acetylmuramoyl-L-alanyl-D-glutamyl-L-lysine + ATP + Ala-Ala ⇌ UDP-N-acetylmuramoyl-L-alanyl-D-glutamyl-L-lysyl-D-alanyl-D-alanine + ADP + Phosphate + H+ | cytosol | 6.3.2.10 | dsf:UWK_01734 or slac:SKTS_14590 or hcb:HCBAA847_0695 or hmo:HM1_1592 | -
Undecaprenyl-diphosphate phosphohydrolase | Bactoprenyl diphosphate + H2O → Phosphate + 2 H+ + Undecaprenylphosphate | cytosol | 3.6.1.27 | sgy:Sgly_1586 or ppan:ESD82_05470 | -
Udpmurac(Oyl-L-Ala-D-Gamma-Glu-L-Lys-D-Ala-D-Ala):Undecaprenyl-Phosphate Phospho-N-Acetylmuramoyl-Pentapeptide-Transferase | Undecaprenylphosphate + UDPMurAc(oyl-L-Ala-D-gamma-Glu-L-Lys-D-Ala-D-Ala) ⇌ MurAc(oyl-L-Ala-D-gamma-Glu-L-Lys-D-Ala-D-Ala)-diphospho- undecaprenol + UMP | cytosol | 2.7.8.13 | hcp:HCN_0037 | -
Udp-N-Acetylmuramoyl-L-Alanyl-Gamma-D-Glutamyl-Meso-2,6-Diaminopimeloyl-D-Alanyl-D-Alanine:Undecaprenyl-Phosphate Phospho-N-Acetylmuramoyl-Pentapeptide-Transferase | UDP-N-acetylmuramoyl-L-alanyl-D-glutamyl-6-carboxy-L-lysyl-D-alanyl- D-alanine + Undecaprenylphosphate ⇌ Undecaprenyl-diphospho-N-acetylmuramoyl-L-alanyl-D-glutamyl-meso-2-6-diaminopimeloyl-D-alanyl-D-alanine + UMP | cytosol | 2.7.8.13 | hcp:HCN_0037 | -
Udp-N-Acetyl-D-Glucosamine:Undecaprenyl-Diphospho-N-Acetylmuramoyl-L-Alanyl-Gamma-D-Glutamyl-Meso-2,6-Diaminopimeloyl-D-Alanyl-D-Alanine 4-Beta-N-Acetylglucosaminlytransferase | Undecaprenyl-diphospho-N-acetylmuramoyl-L-alanyl-D-glutamyl-meso-2-6-diaminopimeloyl-D-alanyl-D-alanine + UDP-N-acetylglucosamine ⇌ Undecaprenyl-diphospho-N-acetylmuramoyl--N-acetylglucosamine-L-ala-D-glu-meso-2-6-diaminopimeloyl-D-ala-D-ala + UDP | cytosol | 2.4.1.227 | lxy:O159_16300 or hcb:HCBAA847_0196 | -
Udp-N-Acetyl-D-Glucosamine:N-Acetyl-Alpha-D-Muramyl(Oyl-L-Ala-Gamma-D-Glu-L-Lys-D-Ala-D-Ala)-Diphosphoundecaprenol 4-Beta-N-Acetylglucosaminlytransferase | UDP-N-acetylglucosamine + MurAc(oyl-L-Ala-D-gamma-Glu-L-Lys-D-Ala-D-Ala)-diphospho- undecaprenol ⇌ Undecaprenyl-diphospho-N-acetylmuramoyl-(N-acetylglucosamine)-L-alanyl-gamma-D-glutamyl-L-lysyl-D-alanyl-D-alanine + UDP | cytosol | 2.4.1.227 | lxy:O159_16300 or hcb:HCBAA847_0196 | -

Genes: hcp:HCN_0037, dsf:UWK_01734, slac:SKTS_14590, hcb:HCBAA847_0695, hmo:HM1_1592, sgy:Sgly_1586, ppan:ESD82_05470, lxy:O159_16300, hcb:HCBAA847_0196